One subsystem of Genome-scale metabolic model for hepatocytes, iHepatocytes2322 (SysBioChalmers/EnzymeConstrained_humanModels), a genome-scale metabolic model of an organism or community that the file does not name: 1547 reactions and 257 genes (part 3 of 7).

- arginine [cytosol] + glycine [compartment s] + Na+ [compartment s] -> arginine [compartment s] + glycine [cytosol] + Na+ [cytosol]. HMR_5828, encoded by SLC7A6.
- arginine [compartment s] + glutamine [cytosol] -> arginine [cytosol] + glutamine [compartment s]. HMR_5925, encoded by SLC7A9 or SLC7A6 or SLC3A1.
- arginine [cytosol] + glutamine [compartment s] + Na+ [compartment s] -> arginine [compartment s] + glutamine [cytosol] + Na+ [cytosol]. HMR_5838, encoded by SLC7A6.
- arginine [compartment s] + serine [cytosol] -> arginine [cytosol] + serine [compartment s]. HMR_5926, encoded by SLC7A9 or SLC7A6 or SLC3A1.
- arginine [cytosol] + Na+ [compartment s] + serine [compartment s] -> arginine [compartment s] + Na+ [cytosol] + serine [cytosol]. HMR_5843, encoded by SLC7A6.
- arginine [compartment s] + methionine [cytosol] -> arginine [cytosol] + methionine [compartment s]. HMR_5927, encoded by SLC7A9 or SLC7A6 or SLC3A1.
- arginine [cytosol] + methionine [compartment s] + Na+ [compartment s] -> arginine [compartment s] + methionine [cytosol] + Na+ [cytosol]. HMR_5848, encoded by SLC7A6.
- arginine [compartment s] + tryptophan [cytosol] -> arginine [cytosol] + tryptophan [compartment s]. HMR_5928, encoded by SLC7A9 or SLC7A6 or SLC3A1.
- arginine [cytosol] + Na+ [compartment s] + tryptophan [compartment s] -> arginine [compartment s] + Na+ [cytosol] + tryptophan [cytosol]. HMR_5853, encoded by SLC7A6.
- arginine [compartment s] + phenylalanine [cytosol] -> arginine [cytosol] + phenylalanine [compartment s]. HMR_5929, encoded by SLC7A9 or SLC7A6 or SLC3A1.
- arginine [cytosol] + Na+ [compartment s] + phenylalanine [compartment s] -> arginine [compartment s] + Na+ [cytosol] + phenylalanine [cytosol]. HMR_5858, encoded by SLC7A6.
- arginine [compartment s] + tyrosine [cytosol] -> arginine [cytosol] + tyrosine [compartment s]. HMR_5930, encoded by SLC7A9 or SLC7A6 or SLC3A1.
- arginine [cytosol] + Na+ [compartment s] + tyrosine [compartment s] -> arginine [compartment s] + Na+ [cytosol] + tyrosine [cytosol]. HMR_5863, encoded by SLC7A6.
- arginine [compartment s] + cysteine [cytosol] -> arginine [cytosol] + cysteine [compartment s]. HMR_5931, encoded by SLC7A9 or SLC7A6 or SLC3A1.
- arginine [cytosol] + cysteine [compartment s] + Na+ [compartment s] -> arginine [compartment s] + cysteine [cytosol] + Na+ [cytosol]. HMR_5868, encoded by SLC7A6.
- arginine [compartment s] + leucine [cytosol] -> arginine [cytosol] + leucine [compartment s]. HMR_5932, encoded by SLC7A9 or SLC7A6 or SLC3A1.
- arginine [cytosol] + leucine [compartment s] + Na+ [compartment s] -> arginine [compartment s] + leucine [cytosol] + Na+ [cytosol]. HMR_5873, encoded by SLC7A6 or SLC7A7 or SLC3A2.
- arginine [compartment s] + proline [cytosol] -> arginine [cytosol] + proline [compartment s]. HMR_5933, encoded by SLC7A9 or SLC7A6 or SLC3A1.
- arginine [cytosol] + Na+ [compartment s] + proline [compartment s] -> arginine [compartment s] + Na+ [cytosol] + proline [cytosol]. HMR_5878, encoded by SLC7A6.
- arginine [compartment s] + asparagine [cytosol] -> arginine [cytosol] + asparagine [compartment s]. HMR_5934, encoded by SLC7A9 or SLC7A6 or SLC3A1.
- arginine [cytosol] + asparagine [compartment s] + Na+ [compartment s] -> arginine [compartment s] + asparagine [cytosol] + Na+ [cytosol]. HMR_5883, encoded by SLC7A6.
- arginine [compartment s] + valine [cytosol] -> arginine [cytosol] + valine [compartment s]. HMR_5935, encoded by SLC7A9 or SLC7A6 or SLC3A1.
- arginine [cytosol] + Na+ [compartment s] + valine [compartment s] -> arginine [compartment s] + Na+ [cytosol] + valine [cytosol]. HMR_5888, encoded by SLC7A6.
- arginine [compartment s] + threonine [cytosol] -> arginine [cytosol] + threonine [compartment s]. HMR_5936, encoded by SLC7A9 or SLC7A6 or SLC3A1.
- arginine [cytosol] + Na+ [compartment s] + threonine [compartment s] -> arginine [compartment s] + Na+ [cytosol] + threonine [cytosol]. HMR_5893, encoded by SLC7A6.
- arginine [compartment s] + homoserine [cytosol] -> arginine [cytosol] + homoserine [compartment s]. HMR_5937, encoded by SLC7A9 or SLC7A6 or SLC3A1.
- arginine [cytosol] + homoserine [compartment s] + Na+ [compartment s] -> arginine [compartment s] + homoserine [cytosol] + Na+ [cytosol]. HMR_5898, encoded by SLC7A6.
- arginine [compartment s] + isoleucine [cytosol] -> arginine [cytosol] + isoleucine [compartment s]. HMR_5938, encoded by SLC7A9 or SLC7A6 or SLC3A1.
- arginine [cytosol] + isoleucine [compartment s] + Na+ [compartment s] -> arginine [compartment s] + isoleucine [cytosol] + Na+ [cytosol]. HMR_5903, encoded by SLC7A6.
- arginine [compartment s] + Na+ [compartment s] -> arginine [cytosol] + Na+ [cytosol]. HMR_8629, encoded by ENSG00000087916.
- arginine [compartment s] + chloride [compartment s] + 2 Na+ [compartment s] -> arginine [cytosol] + chloride [cytosol] + 2 Na+ [cytosol]. HMR_9592, encoded by ENSG00000087916 or SLC6A9.
- isoleucine [cytosol] <-> isoleucine [compartment s]. HMR_5092, encoded by SLC7A2 or SLC7A8 or SLC7A5 or SLC36A1 or SLC7A1 or SLC43A1 or SLC7A7 or SLC7A3 or SLC43A2 or SLC3A2.
- isoleucine [compartment s] + Na+ [compartment s] -> isoleucine [cytosol] + Na+ [cytosol]. HMR_5316, encoded by SLC6A15 or ENSG00000087916 or SLC6A19.
- glycine [cytosol] + isoleucine [compartment s] <-> glycine [compartment s] + isoleucine [cytosol]. HMR_5472, encoded by SLC7A5.
- glycine [compartment s] -> glycine [cytosol]. HMR_5076, encoded by SLC7A2 or SLC7A8 or SLC7A5 or SLC36A1 or SLC7A10 or SLC7A1 or SLC43A1 or SLC7A7 or SLC6A18 or SLC7A3 or SLC43A2 or SLC3A2.
- glutamine [cytosol] + glycine [compartment s] <-> glutamine [compartment s] + glycine [cytosol]. HMR_5459, encoded by SLC7A5.
- glutamine [cytosol] <-> glutamine [compartment s]. HMR_5078, encoded by SLC7A2 or SLC7A8 or SLC7A5 or SLC36A1 or SLC7A1 or SLC43A1 or SLC7A7 or SLC7A3 or SLC43A2 or SLC3A2.
- glutamine [compartment s] + Na+ [compartment s] -> glutamine [cytosol] + Na+ [cytosol]. HMR_5308, encoded by SLC6A15 or ENSG00000087916 or SLC1A5 or SLC38A1 or SLC38A2 or SLC38A4 or SLC6A19.
- glutamine [cytosol] + serine [compartment s] <-> glutamine [compartment s] + serine [cytosol]. HMR_5487, encoded by SLC7A5 or SLC7A10 or SLC3A2.
- glutamine [compartment s] + H+ [cytosol] + 2 Na+ [compartment s] -> glutamine [cytosol] + H+ [compartment s] + 2 Na+ [cytosol]. HMR_5310, encoded by SLC38A5 or SLC38A3.
- glutamine [cytosol] + methionine [compartment s] <-> glutamine [compartment s] + methionine [cytosol]. HMR_5488, encoded by SLC7A5.
- glutamine [cytosol] + tryptophan [compartment s] <-> glutamine [compartment s] + tryptophan [cytosol]. HMR_5489, encoded by SLC7A5.
- glutamine [cytosol] + phenylalanine [compartment s] <-> glutamine [compartment s] + phenylalanine [cytosol]. HMR_5490, encoded by SLC7A5.
- glutamine [cytosol] + tyrosine [compartment s] <-> glutamine [compartment s] + tyrosine [cytosol]. HMR_5491, encoded by SLC7A5.
- cysteine [cytosol] + glutamine [compartment s] <-> cysteine [compartment s] + glutamine [cytosol]. HMR_5492, encoded by SLC7A5 or SLC7A10 or SLC3A2.
- cysteine [compartment s] -> cysteine [cytosol]. HMR_5084, encoded by SLC7A2 or SLC7A8 or SLC7A5 or SLC36A1 or SLC7A10 or SLC7A1 or SLC43A1 or SLC7A7 or SLC7A3 or SLC43A2 or SLC3A2.
- cysteine [cytosol] + glycine [compartment s] <-> cysteine [compartment s] + glycine [cytosol]. HMR_5465, encoded by SLC7A8 or SLC7A5 or SLC3A2.
- cysteine [cytosol] + serine [compartment s] <-> cysteine [compartment s] + serine [cytosol]. HMR_5504, encoded by SLC7A5.
- cysteine [cytosol] + methionine [compartment s] <-> cysteine [compartment s] + methionine [cytosol]. HMR_5515, encoded by SLC7A5.
- cysteine [cytosol] + tryptophan [compartment s] <-> cysteine [compartment s] + tryptophan [cytosol]. HMR_5525, encoded by SLC7A5.
- cysteine [cytosol] + phenylalanine [compartment s] <-> cysteine [compartment s] + phenylalanine [cytosol]. HMR_5534, encoded by SLC7A5 or ABCA1.
- cysteine [cytosol] + tyrosine [compartment s] <-> cysteine [compartment s] + tyrosine [cytosol]. HMR_5542, encoded by SLC7A5.
- cysteine [compartment s] + leucine [cytosol] -> cysteine [cytosol] + leucine [compartment s]. HMR_5550, encoded by SLC7A9 or SLC3A1.
- cysteine [cytosol] + proline [compartment s] <-> cysteine [compartment s] + proline [cytosol]. HMR_5551, encoded by SLC7A5.
- asparagine [cytosol] + cysteine [compartment s] <-> asparagine [compartment s] + cysteine [cytosol]. HMR_5552, encoded by SLC7A5.
- asparagine [compartment s] -> asparagine [cytosol]. HMR_5088, encoded by SLC7A2 or SLC7A8 or SLC7A5 or SLC36A1 or SLC7A1 or SLC43A1 or SLC7A7 or SLC7A3 or SLC43A2 or SLC3A2.
- asparagine [cytosol] + glycine [compartment s] <-> asparagine [compartment s] + glycine [cytosol]. HMR_5468, encoded by SLC7A5.
- asparagine [compartment s] + Na+ [compartment s] -> asparagine [cytosol] + Na+ [cytosol]. HMR_5311, encoded by SLC6A15 or ENSG00000087916 or SLC38A1 or SLC38A2 or SLC38A4.
- asparagine [cytosol] + glutamine [compartment s] <-> asparagine [compartment s] + glutamine [cytosol]. HMR_5495, encoded by SLC7A5.
- asparagine [compartment s] + H+ [cytosol] + 2 Na+ [compartment s] -> asparagine [cytosol] + H+ [compartment s] + 2 Na+ [cytosol]. HMR_5313, encoded by SLC38A5 or SLC38A3.
- asparagine [cytosol] + serine [compartment s] <-> asparagine [compartment s] + serine [cytosol]. HMR_5507, encoded by SLC7A5.
- asparagine [cytosol] + methionine [compartment s] <-> asparagine [compartment s] + methionine [cytosol]. HMR_5518, encoded by SLC7A5.
- asparagine [cytosol] + tryptophan [compartment s] <-> asparagine [compartment s] + tryptophan [cytosol]. HMR_5528, encoded by SLC7A5 or ABCA1.
- asparagine [cytosol] + phenylalanine [compartment s] <-> asparagine [compartment s] + phenylalanine [cytosol]. HMR_5537, encoded by SLC7A5 or ABCA1.
- asparagine [cytosol] + tyrosine [compartment s] <-> asparagine [compartment s] + tyrosine [cytosol]. HMR_5545, encoded by SLC7A5.
- asparagine [cytosol] + leucine [compartment s] <-> asparagine [compartment s] + leucine [cytosol]. HMR_5558, encoded by SLC7A5.
- asparagine [cytosol] + proline [compartment s] <-> asparagine [compartment s] + proline [cytosol]. HMR_5563, encoded by SLC7A5.
- asparagine [cytosol] + valine [compartment s] <-> asparagine [compartment s] + valine [cytosol]. HMR_5568, encoded by SLC7A5.
- asparagine [cytosol] + threonine [compartment s] <-> asparagine [compartment s] + threonine [cytosol]. HMR_5569, encoded by SLC7A5.
- asparagine [cytosol] + homoserine [compartment s] <-> asparagine [compartment s] + homoserine [cytosol]. HMR_5570, encoded by SLC7A5.
- asparagine [cytosol] + isoleucine [compartment s] <-> asparagine [compartment s] + isoleucine [cytosol]. HMR_5571, encoded by SLC7A5.
- asparagine [compartment s] + glycine [cytosol] + Na+ [compartment s] -> asparagine [cytosol] + glycine [compartment s] + Na+ [cytosol]. HMR_5752, encoded by SLC7A6.
- asparagine [cytosol] + glycine [compartment s] + Na+ [compartment s] -> asparagine [compartment s] + glycine [cytosol] + Na+ [cytosol]. HMR_5597, encoded by SLC7A6 or SLC7A5.
- asparagine [compartment s] + glutamine [cytosol] + Na+ [compartment s] -> asparagine [cytosol] + glutamine [compartment s] + Na+ [cytosol]. HMR_5754, encoded by SLC7A6 or SLC1A5.
- asparagine [cytosol] + glutamine [compartment s] + Na+ [compartment s] -> asparagine [compartment s] + glutamine [cytosol] + Na+ [cytosol]. HMR_5627, encoded by SLC7A6 or SLC1A5.
- asparagine [compartment s] + Na+ [compartment s] + serine [cytosol] -> asparagine [cytosol] + Na+ [cytosol] + serine [compartment s]. HMR_5755, encoded by SLC7A6 or SLC1A5.
- asparagine [cytosol] + Na+ [compartment s] + serine [compartment s] -> asparagine [compartment s] + Na+ [cytosol] + serine [cytosol]. HMR_5642, encoded by SLC7A6 or SLC1A5.
- asparagine [compartment s] + methionine [cytosol] + Na+ [compartment s] -> asparagine [cytosol] + methionine [compartment s] + Na+ [cytosol]. HMR_5756, encoded by SLC7A6.
- asparagine [cytosol] + methionine [compartment s] + Na+ [compartment s] -> asparagine [compartment s] + methionine [cytosol] + Na+ [cytosol]. HMR_5657, encoded by SLC7A6 or SLC7A5.
- asparagine [compartment s] + Na+ [compartment s] + tryptophan [cytosol] -> asparagine [cytosol] + Na+ [cytosol] + tryptophan [compartment s]. HMR_5757, encoded by SLC7A6.
- asparagine [cytosol] + Na+ [compartment s] + tryptophan [compartment s] -> asparagine [compartment s] + Na+ [cytosol] + tryptophan [cytosol]. HMR_5672, encoded by SLC7A6 or SLC7A5.
- asparagine [compartment s] + Na+ [compartment s] + phenylalanine [cytosol] -> asparagine [cytosol] + Na+ [cytosol] + phenylalanine [compartment s]. HMR_5758, encoded by SLC7A6.
- asparagine [cytosol] + Na+ [compartment s] + phenylalanine [compartment s] -> asparagine [compartment s] + Na+ [cytosol] + phenylalanine [cytosol]. HMR_5687, encoded by SLC7A6.
- asparagine [compartment s] + Na+ [compartment s] + tyrosine [cytosol] -> asparagine [cytosol] + Na+ [cytosol] + tyrosine [compartment s]. HMR_5759, encoded by SLC7A6.
- asparagine [cytosol] + Na+ [compartment s] + tyrosine [compartment s] -> asparagine [compartment s] + Na+ [cytosol] + tyrosine [cytosol]. HMR_5702, encoded by SLC7A6.
- asparagine [compartment s] + cysteine [cytosol] + Na+ [compartment s] -> asparagine [cytosol] + cysteine [compartment s] + Na+ [cytosol]. HMR_5760, encoded by SLC7A6 or SLC1A5.
- asparagine [cytosol] + cysteine [compartment s] + Na+ [compartment s] -> asparagine [compartment s] + cysteine [cytosol] + Na+ [cytosol]. HMR_5717, encoded by SLC7A6 or SLC1A5 or SLC1A4.
- asparagine [compartment s] + leucine [cytosol] + Na+ [compartment s] -> asparagine [cytosol] + leucine [compartment s] + Na+ [cytosol]. HMR_5761, encoded by SLC7A6.
- asparagine [cytosol] + leucine [compartment s] + Na+ [compartment s] -> asparagine [compartment s] + leucine [cytosol] + Na+ [cytosol]. HMR_5732, encoded by SLC7A6.
- asparagine [compartment s] + Na+ [compartment s] + proline [cytosol] -> asparagine [cytosol] + Na+ [cytosol] + proline [compartment s]. HMR_5762, encoded by SLC7A6.
- asparagine [cytosol] + Na+ [compartment s] + proline [compartment s] -> asparagine [compartment s] + Na+ [cytosol] + proline [cytosol]. HMR_5747, encoded by SLC7A6.
- asparagine [compartment s] + Na+ [compartment s] + valine [cytosol] -> asparagine [cytosol] + Na+ [cytosol] + valine [compartment s]. HMR_5763, encoded by SLC7A6.
- asparagine [cytosol] + Na+ [compartment s] + valine [compartment s] -> asparagine [compartment s] + Na+ [cytosol] + valine [cytosol]. HMR_5778, encoded by SLC7A6.
- asparagine [compartment s] + Na+ [compartment s] + threonine [cytosol] -> asparagine [cytosol] + Na+ [cytosol] + threonine [compartment s]. HMR_5764, encoded by SLC7A6 or SLC1A5.
- asparagine [cytosol] + Na+ [compartment s] + threonine [compartment s] -> asparagine [compartment s] + Na+ [cytosol] + threonine [cytosol]. HMR_5793, encoded by SLC7A6 or SLC1A5.
- asparagine [compartment s] + homoserine [cytosol] + Na+ [compartment s] -> asparagine [cytosol] + homoserine [compartment s] + Na+ [cytosol]. HMR_5765, encoded by SLC7A6.
- asparagine [cytosol] + homoserine [compartment s] + Na+ [compartment s] -> asparagine [compartment s] + homoserine [cytosol] + Na+ [cytosol]. HMR_5808, encoded by SLC7A6.
- asparagine [compartment s] + isoleucine [cytosol] + Na+ [compartment s] -> asparagine [cytosol] + isoleucine [compartment s] + Na+ [cytosol]. HMR_5766, encoded by SLC7A6.
- asparagine [cytosol] + isoleucine [compartment s] + Na+ [compartment s] -> asparagine [compartment s] + isoleucine [cytosol] + Na+ [cytosol]. HMR_5823, encoded by SLC7A6.
- asparagine [compartment s] + lysine [cytosol] + Na+ [compartment s] -> asparagine [cytosol] + lysine [compartment s] + Na+ [cytosol]. HMR_5882, encoded by SLC7A6.
- asparagine [cytosol] + lysine [compartment s] -> asparagine [compartment s] + lysine [cytosol]. HMR_5918, encoded by SLC7A9 or SLC7A6 or SLC3A1.
- asparagine [compartment s] + Na+ [compartment s] + ornithine [cytosol] -> asparagine [cytosol] + Na+ [cytosol] + ornithine [compartment s]. HMR_5884, encoded by SLC7A6.
- asparagine [cytosol] + ornithine [compartment s] -> asparagine [compartment s] + ornithine [cytosol]. HMR_5950, encoded by SLC7A9 or SLC7A6 or SLC3A1.
- asparagine [compartment s] + histidine [cytosol] + Na+ [compartment s] -> asparagine [cytosol] + histidine [compartment s] + Na+ [cytosol]. HMR_5885, encoded by SLC7A6.
- asparagine [cytosol] + histidine [compartment s] -> asparagine [compartment s] + histidine [cytosol]. HMR_5966, encoded by SLC7A9 or SLC7A6 or SLC3A1.
- asparagine [compartment s] + citrulline [cytosol] + Na+ [compartment s] -> asparagine [cytosol] + citrulline [compartment s] + Na+ [cytosol]. HMR_5886, encoded by SLC7A6.
- asparagine [cytosol] + citrulline [compartment s] -> asparagine [compartment s] + citrulline [cytosol]. HMR_5982, encoded by SLC7A9 or SLC7A6 or SLC3A1.
- asparagine [compartment s] + H+ [cytosol] + Na+ [compartment s] -> asparagine [cytosol] + H+ [compartment s] + Na+ [cytosol]. HMR_6382, encoded by SLC38A5 or ENSG00000087916 or SLC38A1 or SLC38A2 or SLC38A4.
- citrulline [cytosol] + histidine [compartment s] <-> citrulline [compartment s] + histidine [cytosol]. HMR_5586, encoded by SLC7A6 or SLC7A5.
- citrulline [compartment s] + glycine [cytosol] -> citrulline [cytosol] + glycine [compartment s]. HMR_5971, encoded by SLC7A9 or SLC7A6 or SLC3A1.
- citrulline [cytosol] + glycine [compartment s] + Na+ [compartment s] -> citrulline [compartment s] + glycine [cytosol] + Na+ [cytosol]. HMR_5831, encoded by SLC7A6.
- citrulline [compartment s] + glutamine [cytosol] -> citrulline [cytosol] + glutamine [compartment s]. HMR_5973, encoded by SLC7A9 or SLC7A6 or SLC3A1.
- citrulline [cytosol] + glutamine [compartment s] + Na+ [compartment s] -> citrulline [compartment s] + glutamine [cytosol] + Na+ [cytosol]. HMR_5841, encoded by SLC7A6.
- citrulline [compartment s] + serine [cytosol] -> citrulline [cytosol] + serine [compartment s]. HMR_5974, encoded by SLC7A9 or SLC7A6 or SLC3A1.
- citrulline [cytosol] + Na+ [compartment s] + serine [compartment s] -> citrulline [compartment s] + Na+ [cytosol] + serine [cytosol]. HMR_5846, encoded by SLC7A6.
- citrulline [compartment s] + methionine [cytosol] -> citrulline [cytosol] + methionine [compartment s]. HMR_5975, encoded by SLC7A9 or SLC7A6 or SLC3A1.
- citrulline [cytosol] + methionine [compartment s] + Na+ [compartment s] -> citrulline [compartment s] + methionine [cytosol] + Na+ [cytosol]. HMR_5851, encoded by SLC7A6.
- citrulline [compartment s] + tryptophan [cytosol] -> citrulline [cytosol] + tryptophan [compartment s]. HMR_5976, encoded by SLC7A9 or SLC7A6 or SLC3A1.
- citrulline [cytosol] + Na+ [compartment s] + tryptophan [compartment s] -> citrulline [compartment s] + Na+ [cytosol] + tryptophan [cytosol]. HMR_5856, encoded by SLC7A6.
- citrulline [compartment s] + phenylalanine [cytosol] -> citrulline [cytosol] + phenylalanine [compartment s]. HMR_5977, encoded by SLC7A9 or SLC7A6 or SLC3A1.
- citrulline [cytosol] + Na+ [compartment s] + phenylalanine [compartment s] -> citrulline [compartment s] + Na+ [cytosol] + phenylalanine [cytosol]. HMR_5861, encoded by SLC7A6.
- citrulline [compartment s] + tyrosine [cytosol] -> citrulline [cytosol] + tyrosine [compartment s]. HMR_5978, encoded by SLC7A9 or SLC7A6 or SLC3A1.
- citrulline [cytosol] + Na+ [compartment s] + tyrosine [compartment s] -> citrulline [compartment s] + Na+ [cytosol] + tyrosine [cytosol]. HMR_5866, encoded by SLC7A6.
- citrulline [compartment s] + cysteine [cytosol] -> citrulline [cytosol] + cysteine [compartment s]. HMR_5979, encoded by SLC7A9 or SLC7A6 or SLC3A1.
- citrulline [cytosol] + cysteine [compartment s] + Na+ [compartment s] -> citrulline [compartment s] + cysteine [cytosol] + Na+ [cytosol]. HMR_5871, encoded by SLC7A6.
- citrulline [compartment s] + leucine [cytosol] -> citrulline [cytosol] + leucine [compartment s]. HMR_5980, encoded by SLC7A9 or SLC7A6 or SLC3A1.
- citrulline [cytosol] + leucine [compartment s] + Na+ [compartment s] -> citrulline [compartment s] + leucine [cytosol] + Na+ [cytosol]. HMR_5876, encoded by SLC7A6.
- citrulline [compartment s] + proline [cytosol] -> citrulline [cytosol] + proline [compartment s]. HMR_5981, encoded by SLC7A9 or SLC7A6 or SLC3A1.
- citrulline [cytosol] + Na+ [compartment s] + proline [compartment s] -> citrulline [compartment s] + Na+ [cytosol] + proline [cytosol]. HMR_5881, encoded by SLC7A6.
- citrulline [compartment s] + valine [cytosol] -> citrulline [cytosol] + valine [compartment s]. HMR_5983, encoded by SLC7A9 or SLC7A6 or SLC3A1.
- citrulline [cytosol] + Na+ [compartment s] + valine [compartment s] -> citrulline [compartment s] + Na+ [cytosol] + valine [cytosol]. HMR_5891, encoded by SLC7A6.
- citrulline [compartment s] + threonine [cytosol] -> citrulline [cytosol] + threonine [compartment s]. HMR_5984, encoded by SLC7A9 or SLC7A6 or SLC3A1.
- citrulline [cytosol] + Na+ [compartment s] + threonine [compartment s] -> citrulline [compartment s] + Na+ [cytosol] + threonine [cytosol]. HMR_5896, encoded by SLC7A6.
- citrulline [compartment s] + homoserine [cytosol] -> citrulline [cytosol] + homoserine [compartment s]. HMR_5985, encoded by SLC7A9 or SLC7A6 or SLC3A1.
- citrulline [cytosol] + homoserine [compartment s] + Na+ [compartment s] -> citrulline [compartment s] + homoserine [cytosol] + Na+ [cytosol]. HMR_5901, encoded by SLC7A6.
- citrulline [compartment s] + isoleucine [cytosol] -> citrulline [cytosol] + isoleucine [compartment s]. HMR_5986, encoded by SLC7A9 or SLC7A6 or SLC3A1.
- citrulline [cytosol] + isoleucine [compartment s] + Na+ [compartment s] -> citrulline [compartment s] + isoleucine [cytosol] + Na+ [cytosol]. HMR_5906, encoded by SLC7A6.
- glutamine [cytosol] + isoleucine [compartment s] <-> glutamine [compartment s] + isoleucine [cytosol]. HMR_5499, encoded by SLC7A5.
- glutamine [cytosol] + leucine [compartment s] <-> glutamine [compartment s] + leucine [cytosol]. HMR_5493, encoded by SLC7A5.
- glutamine [cytosol] + proline [compartment s] <-> glutamine [compartment s] + proline [cytosol]. HMR_5494, encoded by SLC7A5.
- glutamine [cytosol] + valine [compartment s] <-> glutamine [compartment s] + valine [cytosol]. HMR_5496, encoded by SLC7A5.
- glutamine [cytosol] + threonine [compartment s] <-> glutamine [compartment s] + threonine [cytosol]. HMR_5497, encoded by SLC7A5 or SLC7A10 or SLC3A2.
- glutamine [cytosol] + homoserine [compartment s] <-> glutamine [compartment s] + homoserine [cytosol]. HMR_5498, encoded by SLC7A5.
- glutamine [compartment s] + glycine [cytosol] + Na+ [compartment s] -> glutamine [cytosol] + glycine [compartment s] + Na+ [cytosol]. HMR_5617, encoded by SLC7A6 or SLC7A5.
- glutamine [cytosol] + glycine [compartment s] + Na+ [compartment s] -> glutamine [compartment s] + glycine [cytosol] + Na+ [cytosol]. HMR_5588, encoded by SLC7A6 or SLC7A5.
- glutamine [compartment s] + Na+ [compartment s] + serine [cytosol] -> glutamine [cytosol] + Na+ [cytosol] + serine [compartment s]. HMR_5619, encoded by SLC7A6 or SLC1A5.
- glutamine [cytosol] + Na+ [compartment s] + serine [compartment s] -> glutamine [compartment s] + Na+ [cytosol] + serine [cytosol]. HMR_5634, encoded by SLC7A6 or SLC1A5.
- glutamine [compartment s] + methionine [cytosol] + Na+ [compartment s] -> glutamine [cytosol] + methionine [compartment s] + Na+ [cytosol]. HMR_5620, encoded by SLC7A6 or SLC7A5.
- glutamine [cytosol] + methionine [compartment s] + Na+ [compartment s] -> glutamine [compartment s] + methionine [cytosol] + Na+ [cytosol]. HMR_5649, encoded by SLC7A6 or SLC7A5.
- glutamine [compartment s] + Na+ [compartment s] + tryptophan [cytosol] -> glutamine [cytosol] + Na+ [cytosol] + tryptophan [compartment s]. HMR_5621, encoded by SLC7A6 or SLC7A5.
- glutamine [cytosol] + Na+ [compartment s] + tryptophan [compartment s] -> glutamine [compartment s] + Na+ [cytosol] + tryptophan [cytosol]. HMR_5664, encoded by SLC7A6 or SLC7A5.
- glutamine [compartment s] + Na+ [compartment s] + phenylalanine [cytosol] -> glutamine [cytosol] + Na+ [cytosol] + phenylalanine [compartment s]. HMR_5622, encoded by SLC7A6 or SLC7A5.
- glutamine [cytosol] + Na+ [compartment s] + phenylalanine [compartment s] -> glutamine [compartment s] + Na+ [cytosol] + phenylalanine [cytosol]. HMR_5679, encoded by SLC7A6.
- glutamine [compartment s] + Na+ [compartment s] + tyrosine [cytosol] -> glutamine [cytosol] + Na+ [cytosol] + tyrosine [compartment s]. HMR_5623, encoded by SLC7A6 or SLC7A5.
- glutamine [cytosol] + Na+ [compartment s] + tyrosine [compartment s] -> glutamine [compartment s] + Na+ [cytosol] + tyrosine [cytosol]. HMR_5694, encoded by SLC7A6.
- cysteine [cytosol] + glutamine [compartment s] + Na+ [compartment s] -> cysteine [compartment s] + glutamine [cytosol] + Na+ [cytosol]. HMR_5624, encoded by SLC7A6 or SLC1A5.
- cysteine [cytosol] + valine [compartment s] <-> cysteine [compartment s] + valine [cytosol]. HMR_5553, encoded by SLC7A5.
- cysteine [cytosol] + threonine [compartment s] <-> cysteine [compartment s] + threonine [cytosol]. HMR_5554, encoded by SLC7A5.
- cysteine [cytosol] + homoserine [compartment s] <-> cysteine [compartment s] + homoserine [cytosol]. HMR_5555, encoded by SLC7A5.
- cysteine [cytosol] + isoleucine [compartment s] <-> cysteine [compartment s] + isoleucine [cytosol]. HMR_5556, encoded by SLC7A5.
- cysteine [compartment s] + glycine [cytosol] + Na+ [compartment s] -> cysteine [cytosol] + glycine [compartment s] + Na+ [cytosol]. HMR_5707, encoded by SLC7A6.
- cysteine [cytosol] + glycine [compartment s] + Na+ [compartment s] -> cysteine [compartment s] + glycine [cytosol] + Na+ [cytosol]. HMR_5594, encoded by SLC7A6 or SLC7A5.
- cysteine [compartment s] + glutamine [cytosol] + Na+ [compartment s] -> cysteine [cytosol] + glutamine [compartment s] + Na+ [cytosol]. HMR_5709, encoded by SLC7A6 or SLC1A5 or SLC1A4.
- cysteine [cytosol] + Na+ [compartment s] + serine [compartment s] -> cysteine [compartment s] + Na+ [cytosol] + serine [cytosol]. HMR_5639, encoded by SLC7A6 or SLC1A5 or SLC1A4.
- cysteine [compartment s] + Na+ [compartment s] + serine [cytosol] -> cysteine [cytosol] + Na+ [cytosol] + serine [compartment s]. HMR_5710, encoded by SLC7A6 or SLC1A5 or SLC1A4.
- cysteine [cytosol] + methionine [compartment s] + Na+ [compartment s] -> cysteine [compartment s] + methionine [cytosol] + Na+ [cytosol]. HMR_5654, encoded by SLC7A6 or SLC7A5.
- cysteine [compartment s] + methionine [cytosol] + Na+ [compartment s] -> cysteine [cytosol] + methionine [compartment s] + Na+ [cytosol]. HMR_5711, encoded by SLC7A6.
- cysteine [cytosol] + Na+ [compartment s] + tryptophan [compartment s] -> cysteine [compartment s] + Na+ [cytosol] + tryptophan [cytosol]. HMR_5669, encoded by SLC7A6 or SLC7A5.
- cysteine [compartment s] + Na+ [compartment s] + tryptophan [cytosol] -> cysteine [cytosol] + Na+ [cytosol] + tryptophan [compartment s]. HMR_5712, encoded by SLC7A6.
- cysteine [cytosol] + Na+ [compartment s] + phenylalanine [compartment s] -> cysteine [compartment s] + Na+ [cytosol] + phenylalanine [cytosol]. HMR_5684, encoded by SLC7A6.
- cysteine [compartment s] + Na+ [compartment s] + phenylalanine [cytosol] -> cysteine [cytosol] + Na+ [cytosol] + phenylalanine [compartment s]. HMR_5713, encoded by SLC7A6.
- cysteine [cytosol] + Na+ [compartment s] + tyrosine [compartment s] -> cysteine [compartment s] + Na+ [cytosol] + tyrosine [cytosol]. HMR_5699, encoded by SLC7A6.
- cysteine [compartment s] + Na+ [compartment s] + tyrosine [cytosol] -> cysteine [cytosol] + Na+ [cytosol] + tyrosine [compartment s]. HMR_5714, encoded by SLC7A6.
- cysteine [cytosol] + leucine [compartment s] + Na+ [compartment s] -> cysteine [compartment s] + leucine [cytosol] + Na+ [cytosol]. HMR_5730, encoded by SLC7A6.
- cysteine [compartment s] + leucine [cytosol] + Na+ [compartment s] -> cysteine [cytosol] + leucine [compartment s] + Na+ [cytosol]. HMR_5715, encoded by SLC7A6.
- cysteine [cytosol] + Na+ [compartment s] + proline [compartment s] -> cysteine [compartment s] + Na+ [cytosol] + proline [cytosol]. HMR_5745, encoded by SLC7A6.
- cysteine [compartment s] + Na+ [compartment s] + proline [cytosol] -> cysteine [cytosol] + Na+ [cytosol] + proline [compartment s]. HMR_5716, encoded by SLC7A6.
- cysteine [cytosol] + Na+ [compartment s] + valine [compartment s] -> cysteine [compartment s] + Na+ [cytosol] + valine [cytosol]. HMR_5775, encoded by SLC7A6.
- cysteine [compartment s] + Na+ [compartment s] + valine [cytosol] -> cysteine [cytosol] + Na+ [cytosol] + valine [compartment s]. HMR_5718, encoded by SLC7A6.
- cysteine [cytosol] + Na+ [compartment s] + threonine [compartment s] -> cysteine [compartment s] + Na+ [cytosol] + threonine [cytosol]. HMR_5790, encoded by SLC7A6 or SLC1A5 or SLC1A4.
- cysteine [compartment s] + Na+ [compartment s] + threonine [cytosol] -> cysteine [cytosol] + Na+ [cytosol] + threonine [compartment s]. HMR_5719, encoded by SLC7A6 or SLC1A5 or SLC1A4 or SLC7A11.
- cysteine [cytosol] + homoserine [compartment s] + Na+ [compartment s] -> cysteine [compartment s] + homoserine [cytosol] + Na+ [cytosol]. HMR_5805, encoded by SLC7A6.
- cysteine [compartment s] + homoserine [cytosol] + Na+ [compartment s] -> cysteine [cytosol] + homoserine [compartment s] + Na+ [cytosol]. HMR_5720, encoded by SLC7A6.
- cysteine [cytosol] + isoleucine [compartment s] + Na+ [compartment s] -> cysteine [compartment s] + isoleucine [cytosol] + Na+ [cytosol]. HMR_5820, encoded by SLC7A6.
- cysteine [compartment s] + isoleucine [cytosol] + Na+ [compartment s] -> cysteine [cytosol] + isoleucine [compartment s] + Na+ [cytosol]. HMR_5721, encoded by SLC7A6.
- cysteine [cytosol] + lysine [compartment s] -> cysteine [compartment s] + lysine [cytosol]. HMR_5915, encoded by SLC7A9 or SLC7A6 or SLC3A1.
- cysteine [compartment s] + lysine [cytosol] + Na+ [compartment s] -> cysteine [cytosol] + lysine [compartment s] + Na+ [cytosol]. HMR_5867, encoded by SLC7A6.
- cysteine [cytosol] + ornithine [compartment s] -> cysteine [compartment s] + ornithine [cytosol]. HMR_5947, encoded by SLC7A9 or SLC7A6 or SLC3A1.
- cysteine [compartment s] + Na+ [compartment s] + ornithine [cytosol] -> cysteine [cytosol] + Na+ [cytosol] + ornithine [compartment s]. HMR_5869, encoded by SLC7A6.
- cysteine [cytosol] + histidine [compartment s] -> cysteine [compartment s] + histidine [cytosol]. HMR_5963, encoded by SLC7A9 or SLC7A6 or SLC3A1.
- cysteine [compartment s] + histidine [cytosol] + Na+ [compartment s] -> cysteine [cytosol] + histidine [compartment s] + Na+ [cytosol]. HMR_5870, encoded by SLC7A6.
- histidine [cytosol] <-> histidine [compartment s]. HMR_5070, encoded by SLC7A2 or SLC7A8 or SLC7A5 or SLC36A1 or SLC7A1 or SLC43A1 or SLC7A7 or SLC7A3 or SLC43A2 or SLC3A2.
- histidine [compartment s] + Na+ [compartment s] -> histidine [cytosol] + Na+ [cytosol]. HMR_5333, encoded by ENSG00000087916 or SLC38A2 or SLC38A4.
- histidine [cytosol] + lysine [compartment s] <-> histidine [compartment s] + lysine [cytosol]. HMR_5580, encoded by SLC7A6 or SLC7A5.
- H+ [cytosol] + histidine [compartment s] + 2 Na+ [compartment s] -> H+ [compartment s] + histidine [cytosol] + 2 Na+ [cytosol]. HMR_5335, encoded by SLC38A3.
- histidine [cytosol] + ornithine [compartment s] <-> histidine [compartment s] + ornithine [cytosol]. HMR_5585, encoded by SLC7A6 or SLC7A5.
- glycine [cytosol] + histidine [compartment s] -> glycine [compartment s] + histidine [cytosol]. HMR_5955, encoded by SLC7A9 or SLC7A6 or SLC3A1.
- glycine [compartment s] + Na+ [compartment s] -> glycine [cytosol] + Na+ [cytosol]. HMR_5320, encoded by ENSG00000087916 or SLC38A1 or SLC38A2 or SLC38A4 or SLC6A19.
- glycine [cytosol] + serine [compartment s] <-> glycine [compartment s] + serine [cytosol]. HMR_5460, encoded by SLC7A5 or SLC7A10 or SLC3A2.
- chloride [compartment s] + glycine [compartment s] + 3 Na+ [compartment s] -> chloride [cytosol] + glycine [cytosol] + 3 Na+ [cytosol]. HMR_5457, encoded by SLC6A5.
- glycine [cytosol] + methionine [compartment s] <-> glycine [compartment s] + methionine [cytosol]. HMR_5461, encoded by SLC7A5.
- glycine [cytosol] + tryptophan [compartment s] <-> glycine [compartment s] + tryptophan [cytosol]. HMR_5462, encoded by SLC7A5.
- glycine [cytosol] + phenylalanine [compartment s] <-> glycine [compartment s] + phenylalanine [cytosol]. HMR_5463, encoded by SLC7A5.
- glycine [cytosol] + tyrosine [compartment s] <-> glycine [compartment s] + tyrosine [cytosol]. HMR_5464, encoded by SLC7A5.
- glycine [cytosol] + leucine [compartment s] <-> glycine [compartment s] + leucine [cytosol]. HMR_5466, encoded by SLC7A5.
- glycine [cytosol] + proline [compartment s] <-> glycine [compartment s] + proline [cytosol]. HMR_5467, encoded by SLC7A5.
- glycine [cytosol] + valine [compartment s] <-> glycine [compartment s] + valine [cytosol]. HMR_5469, encoded by SLC7A5.
- glycine [cytosol] + threonine [compartment s] <-> glycine [compartment s] + threonine [cytosol]. HMR_5470, encoded by SLC7A5 or SLC7A10 or SLC3A2.
- glycine [cytosol] + homoserine [compartment s] <-> glycine [compartment s] + homoserine [cytosol]. HMR_5471, encoded by SLC7A5.
- glycine [compartment s] + Na+ [compartment s] + serine [cytosol] -> glycine [cytosol] + Na+ [cytosol] + serine [compartment s]. HMR_5589, encoded by SLC7A6 or SLC7A5.
- glycine [cytosol] + Na+ [compartment s] + serine [compartment s] -> glycine [compartment s] + Na+ [cytosol] + serine [cytosol]. HMR_5632, encoded by SLC7A6 or SLC7A5.
- glycine [compartment s] + methionine [cytosol] + Na+ [compartment s] -> glycine [cytosol] + methionine [compartment s] + Na+ [cytosol]. HMR_5590, encoded by SLC7A6 or SLC7A5.
- glycine [cytosol] + methionine [compartment s] + Na+ [compartment s] -> glycine [compartment s] + methionine [cytosol] + Na+ [cytosol]. HMR_5647, encoded by SLC7A6 or SLC7A5.
- glycine [compartment s] + Na+ [compartment s] + tryptophan [cytosol] -> glycine [cytosol] + Na+ [cytosol] + tryptophan [compartment s]. HMR_5591, encoded by SLC7A6 or SLC7A5.
- glycine [cytosol] + Na+ [compartment s] + tryptophan [compartment s] -> glycine [compartment s] + Na+ [cytosol] + tryptophan [cytosol]. HMR_5662, encoded by SLC7A6 or SLC7A5.

Subsystem: Transport, extracellular